Lysine biosynthesis in Chlorobium phaeobacteroides (strain BS1)
Subsystem of Path2Models BMID000000141762, a genome-scale metabolic model of Chlorobium phaeobacteroides (strain BS1). It holds 17 reactions and 21 genes.
The model assigns no subsystems; reactions are grouped by the KEGG pathway of their KEGG reaction, so a group may be only a fragment of its pathway. Arrows are two-way because the pipeline did not curate directions.

reaction | equation | compartment | EC | gene rule | PMID
ATP:L-aspartate 4-phosphotransferase | ATP + L-aspartate(1-) <-> 4-phosphonato-L-aspartic acid(2-) + ADP | intracellular | 2.7.2.4 | Cphamn1_0299 or Cphamn1_2445 or MetaCyc_GHME_2498_MONOMER | -
L-Aspartate-4-semialdehyde:NADP+ oxidoreductase (phosphorylating) | H(+) + 4-phosphonato-L-aspartic acid(2-) + NADPH <-> L-aspartate 4-semialdehyde + NADP(+) + phosphate | intracellular | 1.2.1.11 | Cphamn1_2183 or MetaCyc_GHME_2235_MONOMER | -
L-Homoserine:NAD+ oxidoreductase | H(+) + NADH(2-) + L-aspartate 4-semialdehyde <-> L-homoserine zwitterion + NAD(+) | intracellular | 1.1.1.3 | Cphamn1_0299 | -
L-homoserine:NADP+ oxidoreductase | H(+) + L-aspartate 4-semialdehyde + NADPH <-> L-homoserine zwitterion + NADP(+) | intracellular | 1.1.1.3 | Cphamn1_0299 or MetaCyc_GHME_312_MONOMER | -
2,3,4,5-Tetrahydrodipicolinate:NADP+ oxidoreductase | H(+) + NADPH + (S)-2,3-dihydrodipicolinate <-> (S)-2,3,4,5-tetrahydrodipicolinate(2-) + NADP(+) | intracellular | 1.3.1.26 | Cphamn1_2084 | -
2,3,4,5-Tetrahydrodipicolinate:NAD+ oxidoreductase | H(+) + NADH(2-) + (S)-2,3-dihydrodipicolinate <-> (S)-2,3,4,5-tetrahydrodipicolinate(2-) + NAD(+) | intracellular | 1.3.1.26 | Cphamn1_2084 | -
Succinyl-CoA:2,3,4,5-tetrahydropyridine-2,6-dicarboxylate N-succinyltransferase | H2O + (S)-2,3,4,5-tetrahydrodipicolinate(2-) + succinyl-CoA(5-) <-> CoA + L-2-succinylamino-6-oxoheptanedioate(3-) | intracellular | 2.3.1.117 | Cphamn1_0020 | -
N-Succinyl-L-2,6-diaminoheptanedioate:2-oxoglutarate amino-transferase | L-2-succinylamino-6-oxoheptanedioate(3-) + L-glutamate <-> N-(3-carboxylatopropionyl)-LL-2,6-diaminopimelate(2-) + 2-oxoglutarate | intracellular | 2.6.1.17 | MetaCyc_GHME_660_MONOMER | -
acetyl-CoA:2-oxoglutarate C-acetyltransferase (thioester-hydrolysing, carboxymethyl forming) | H2O + 2-oxoglutarate + acetyl-CoA(4-) <-> H(+) + (2R)-homocitrate + CoA | intracellular | 2.3.3.14, 4.1.3.21 | Cphamn1_1747 | -
2-Hydroxybutane-1,2,4-tricarboxylate hydro-lyase | H2O + but-1-ene-1,2,4-tricarboxylate <-> (2R)-homocitrate | intracellular | 4.2.1.114, 4.2.1.36, 4.2.1.79 | Cphamn1_2466 | -
N-Succinyl-LL-2,6-diaminoheptanedioate amidohydrolase | succinate(2-) + (2S,6S)-2,6-diaminopimelic acid dizwitterion <-> N-(3-carboxylatopropionyl)-LL-2,6-diaminopimelate(2-) + H2O | intracellular | 3.5.1.18 | - | -
R04336 | H(+) + H2O + (S)-2,3,4,5-tetrahydrodipicolinate(2-) <-> (S)-2-amino-6-oxopimelate | intracellular | 3.5.99.- | - | -
L-aspartate-4-semialdehyde hydro-lyase [adding pyruvate and cyclizing; (2S,4S)-4-hydroxy-2,3,4,5-tetrahydrodipicolinate-forming] | pyruvate + L-aspartate 4-semialdehyde <-> H(+) + H2O + (4S)-4-hydroxy-2,3,4,5-tetrahydro-(2S)-dipicolinate | intracellular | 4.3.3.-, 4.3.3.7 | Cphamn1_0593 or MetaCyc_GHME_615_MONOMER | -
UDP-N-acetylmuramoyl-L-alanyl-D-glutamyl-meso-2,6-diaminoheptanedioate:D-alanyl-D-alanine ligase(ADP-forming) | H(+) + UDP-N-acetylmuramoyl-L-alanyl-D-glutamyl-6-carboxy-L-lysyl-D-alanyl-D-alanine + ADP + phosphate <-> UDP-N-acetylmuramoyl-L-alanyl-D-gamma-glutamyl-meso-2,6-diaminoheptanedioate(4-) + ATP + D-alanyl-D-alanine | intracellular | 6.3.2.10, 6.3.2.15 | Cphamn1_2526 or MetaCyc_GHME_2581_MONOMER | -
UDP-N-acetylmuramoyl-L-alanyl-D-glutamate:(L)-meso-2,6-diaminoheptanedioate gamma-ligase (ADP-forming) | H(+) + UDP-N-acetylmuramoyl-L-alanyl-D-gamma-glutamyl-meso-2,6-diaminoheptanedioate(4-) + ADP + phosphate <-> ATP + meso-2,6-diaminopimelic acid dizwitterion + UDP-N-acetylmuramoyl-L-alanyl-D-glutamate(4-) | intracellular | 6.3.2.13 | Cphamn1_2527 or MetaCyc_GHME_2582_MONOMER | -
LL-2,6-Diaminoheptanedioate 2-epimerase | (2S,6S)-2,6-diaminopimelic acid dizwitterion <-> meso-2,6-diaminopimelic acid dizwitterion | intracellular | 5.1.1.7 | Cphamn1_0304 or MetaCyc_GHME_318_MONOMER | -
meso-2,6-diaminoheptanedioate carboxy-lyase (L-lysine-forming) | H(+) + meso-2,6-diaminopimelic acid dizwitterion <-> CO(2) + L-lysinium(1+) | intracellular | 4.1.1.20 | Cphamn1_0976 or MetaCyc_GHME_1003_MONOMER | -